Glyoxylate and dicarboxylate metabolism - Staphylococcus aureus subsp. aureus ST228/15532 (MRSA)
KEGG pathway sauk00630
Organism: Staphylococcus aureus subsp. aureus ST228/15532 (MRSA) (Prokaryotes > Bacteria > Bacilli > Staphylococcus)
The steps and any description are KEGG's general ones. This genome's genes are matched to them by orthology.
Class: Metabolism > Carbohydrate metabolism

Reactions:
  Acetyl-CoA => Acetoacetyl-CoA. 2 Acetyl-CoA <=> CoA + Acetoacetyl-CoA (R00238, EC 2.3.1.9). Catalysed by acetyl-CoA C-acetyltransferase: SAI3T3_1002720, SAI3T3_1004460.
  2-Phosphoglycolate => Glycolate. 2-Phosphoglycolate + H2O <=> Glycolate + Orthophosphate (R01334, EC 3.1.3.18). Catalysed by phosphoglycolate phosphatase: SAI3T3_1004260, SAI3T3_1004430.
  Hydrogen peroxide => Oxygen. 2 Hydrogen peroxide <=> Oxygen + 2 H2O (R00009, EC 1.11.1.6). Catalysed by catalase: katA (SAI3T3_1009600).
  Glycine => L-Serine. 5,10-Methylenetetrahydrofolate + Glycine + H2O <=> Tetrahydrofolate + L-Serine (R00945, EC 2.1.2.1). Catalysed by glycine hydroxymethyltransferase: glyA (SAI3T3_1015560).
  Hydroxypyruvate => D-Glycerate. D-Glycerate + NAD+ <=> Hydroxypyruvate + NADH + H+ (R01388, EC 1.1.1.26). Catalysed by glyoxylate reductase: SAI3T3_1006540.
  Glycine => Ammonia. Glycine + Tetrahydrofolate + NAD+ <=> 5,10-Methylenetetrahydrofolate + Ammonia + CO2 + NADH + H+ (R01221, EC 1.4.1.27). Catalysed by glycine cleavage system P protein (glycine dehydrogenase) subunit 1: gcvPA (SAI3T3_1011150); glycine cleavage system P protein (glycine dehydrogenase) subunit 2: gcvPB (SAI3T3_1011140); dihydrolipoyl dehydrogenase: pdhD (SAI3T3_1007800), SAI3T3_1011040; glycine cleavage system T protein (aminomethyltransferase): gcvT (SAI3T3_1011160).
  Acetyl-CoA + Oxaloacetate <=> Citrate. Citrate + CoA <=> Acetyl-CoA + H2O + Oxaloacetate (R00351, EC 2.3.3.1, 2.3.3.5). Catalysed by citrate synthase: citZ (SAI3T3_1012350).
  Citrate <=> cis-Aconitate. Citrate <=> cis-Aconitate + H2O (R01325, EC 4.2.1.3). Catalysed by aconitate hydratase: citB (SAI3T3_1009700).
  cis-Aconitate <=> Isocitrate. Isocitrate <=> cis-Aconitate + H2O (R01900, EC 4.2.1.3). Catalysed by aconitate hydratase: citB.
  Formate <=> CO2. Formate + NAD+ <=> H+ + CO2 + NADH (R00519, EC 1.17.1.9). Catalysed by formate dehydrogenase: fdh (SAI3T3_1001270); formate dehydrogenase major subunit: SAI3T3_1017040.
  Glycolate <=> Glyoxylate. Glycolate + NAD+ <=> Glyoxylate + NADH + H+ (R00717, EC 1.1.1.26). Catalysed by glyoxylate reductase: SAI3T3_1006540.
  L-Glutamate => L-Glutamine. ATP + L-Glutamate + Ammonia <=> ADP + Orthophosphate + L-Glutamine (R00253, EC 6.3.1.2). Catalysed by glutamine synthetase: glnA (SAI3T3_1009440).
  D-Glycerate => 2-Phospho-D-glycerate. D-Glycerate + ATP <=> 2-Phospho-D-glycerate + ADP (R08572, EC 2.7.1.165). Catalysed by glycerate 2-kinase: SAI3T3_1005770, glxK (SAI3T3_1018050).
  Acetate => Acetyl-CoA. ATP + Acetate + CoA <=> AMP + Diphosphate + Acetyl-CoA (R00235, EC 6.2.1.1). Catalysed by acetyl-CoA synthetase: acs (SAI3T3_1012700), SAI3T3_1019480.

Modules complete in this genome:
  Glycine cleavage system (M00621)
